Cardiolipin Biosynthesis CL(a-13:0/a-17:0/20:0/25:0) (SMP0418657)

Organism: Mus musculus
Category: Metabolite Pathway / Metabolic

Summary
Cardiolipin (CL) is an important component of the inner mitochondrial membrane where it constitutes about 20% of the total lipid composition. It is essential for the optimal function of numerous enzymes that are involved in mitochondrial energy metabolism (Wikipedia). Cardiolipin biosynthesis occurs mainly in the mitochondria, but there also exists an alternative synthesis route for CDP-diacylglycerol that takes place in the endoplasmic reticulum. This second route may supplement this pathway. All membrane-localized enzymes are coloured dark green in the image. First, dihydroxyacetone phosphate (or glycerone phosphate) from glycolysis is used by the cytosolic enzyme glycerol-3-phosphate dehydrogenase [NAD(+)] to synthesize sn-glycerol 3-phosphate. Second, the mitochondrial outer membrane enzyme glycerol-3-phosphate acyltransferase esterifies an acyl-group to the sn-1 position of sn-glycerol 3-phosphate to form 1-acyl-sn-glycerol 3-phosphate (lysophosphatidic acid or LPA). Third, the enzyme 1-acyl-sn-glycerol-3-phosphate acyltransferase converts LPA into phosphatidic acid (PA or 1,2-diacyl-sn-glycerol 3-phosphate) by esterifying an acyl-group to the sn-2 position of the glycerol backbone. PA is then transferred to the inner mitochondrial membrane to continue cardiolipin synthesis. Fourth, magnesium-dependent phosphatidate cytidylyltransferase catalyzes the conversion of PA into CDP-diacylglycerol. Fifth, CDP-diacylglycerol--glycerol-3-phosphate 3-phosphatidyltransferase synthesizes phosphatidylglycerophosphate (PGP). Sixth, phosphatidylglycerophosphatase and protein-tyrosine phosphatase dephosphorylates PGP to form phosphatidylglycerol (PG). Last, cardiolipin synthase catalyzes the synthesis of cardiolipin by transferring a phosphatidyl group from a second CDP-diacylglycerol to PG. It requires a divalent metal cation cofactor.

References
PMID 3027100, PMID 3755721, PMID 3015943, PMID 1721057, PMID 16682971, PMID 16141072